Glycerophospholipid metabolism in Pseudoroseomonas cervicalis ATCC 49957
Subsystem of 525371.3 (emmamglass/ProbioticsAndWomensHealth), a genome-scale metabolic model of Pseudoroseomonas cervicalis ATCC 49957. It holds 21 reactions and 26 genes.
The model file names no subsystems; reactions are grouped by the subsystem or pathway that their identifiers have in BiGG, VMH, KEGG or MetaCyc, so a group may be only a fragment of its pathway.
Gene identifiers with a prefix, such as lpav:PLANPX_6188, appear to be sequence matches in KEGG and can belong to other species.

- Glycerophosphoethanolamine + H2O → Aminoethanol + H+ + Glycerol-3-phosphate in the cytosol. Glycerophosphodiester phosphodiesterase (Glycerophosphoethanolamine) (EC 3.1.4.2, 3.1.4.46), encoded by lpav:PLANPX_6188 or glp:Glo7428_3320 or lez:GLE_3097 or ros:CTJ15_08155.
- NAD + Glycerol-3-phosphate ⇌ NADH + H+ + Glycerone-phosphate in the cytosol. 1.1.1.8-RXN (EC 1.1.1.94), encoded by tmo:TMO_c0635 or ros:CTJ15_11420.
- NADP + Glycerol-3-phosphate ⇌ NADPH + H+ + Glycerone-phosphate in the cytosol. Glycerol-3-Phosphate Dehydrogenase (Nad(P)+)-(Nadp) (EC 1.1.1.94), encoded by tmo:TMO_c0635 or ros:CTJ15_11420.
- FAD + Glycerol-3-phosphate ⇌ FADH2 + Glycerone-phosphate in the cytosol. RXN-6841 (EC 1.1.5.3, 1.1.99.5), encoded by meti:DK427_18965 or acom:CEW83_05775 or ccl:Clocl_3405.
- Glycerol-3-phosphate + CDP-diacylglycerol ⇌ CMP + H+ + Phosphatidylglycerophosphate in the cytosol. CDPdiacylglycerol:sn-glycerol-3-phosphate 3-phosphatidyltransferase (EC 2.7.8.5), encoded by ret:RHE_PB00101.
- Phosphatidylglycerophosphate + H2O ⇌ Phosphatidylglycerol + Phosphate in the cytosol. Phosphatidylglycerophosphate phosphohydrolase (EC 3.1.3.27), encoded by rmuc:FOB66_10270.
- 2 Phosphatidylglycerol ⇌ Cardiolipin + Glycerol in the cytosol. cardiolipin synthase (EC 2.7.8.-), encoded by ppd:Ppro_3607 or xph:XppCFBP6546_13635.
- CDP-diacylglycerol + Phosphatidylglycerol ⇌ Cardiolipin + CMP + H+ in the cytosol. Cdp-Diacylglycerol:Phosphatidylglycerol 3-Phosphatidyltransferase (EC 2.7.8.-), encoded by rmuc:FOB66_06450 or ros:CTJ15_22275.
- CTP + Glycerol-3-phosphate ⇌ PPi + CDPglycerol in the cytosol. CTP:sn-glycerol-3-phosphate cytidylyltransferase (EC 2.7.7.39), no gene assigned.
- Aminoethanol → Acetaldehyde + NH3 in the cytosol. Ethanolamine Ammonia-Lyase (Acetaldehyde-Forming) (EC 4.3.1.7), encoded by gbe:GbCGDNIH1_1891 or gbc:GbCGDNIH3_1892.
- Phosphatidylethanolamine + H2O ⇌ H+ + Aminoethanol + 1,2-diacyl-sn-glycerol 3-phosphate in the cytosol. Phosphatidylethanolamine phosphatidohydrolase (EC 3.1.4.4), encoded by ppul:RO07_21795 or pve:UC34_13150 or rgi:RGI145_03110.
- CTP + 1,2-diacyl-sn-glycerol 3-phosphate ⇌ CDP-diacylglycerol + PPi in the cytosol. CTP:phosphatidate cytidyltransferase (EC 2.7.7.41), encoded by saci:Sinac_7154 or rgi:RGI145_10295.
- Lecithin + H2O ⇌ H+ + Choline + 1,2-diacyl-sn-glycerol 3-phosphate in the cytosol. Phosphatidylcholine phosphatidohydrolase (EC 3.1.4.4), encoded by ppul:RO07_21795 or pve:UC34_13150 or rgi:RGI145_03110.
- Glycerophosphocholine + H2O → Choline + H+ + Glycerol-3-phosphate in the cytosol. Sn-Glycero-3-Phosphocholine Glycerophosphohydrolase (EC 3.1.4.2, 3.1.4.46), encoded by lpav:PLANPX_6188 or glp:Glo7428_3320 or lez:GLE_3097 or ros:CTJ15_08155.
- H+ + ps_BS ⇌ CO2 + Phosphatidylethanolamine in the cytosol. Phsophatidyl-L-serine carboxy-lyase (EC 4.1.1.65), encoded by ros:CTJ15_12940.
- S-Adenosyl-L-methionine + Phosphatidylethanolamine ⇌ Phosphatidyl-N-methylethanolamine + S-Adenosyl-homocysteine + H+ in the cytosol. S-Adenosyl-L-methionine:phosphatidylethanolamine N-methyltransferase (EC 2.1.1.17), encoded by gbh:GbCGDNIH2_0800 or rgi:RGI145_03660.
- Phosphatidyl-N-dimethylethanolamine + S-Adenosyl-L-methionine ⇌ S-Adenosyl-homocysteine + H+ + Lecithin in the cytosol. S-Adenosyl-L-Methionine:Phosphatidyl-N-Dimethylethanolamine N-Methyltransferase (EC 2.1.1.71), encoded by gbh:GbCGDNIH2_0800 or rgi:RGI145_03660.
- S-Adenosyl-L-methionine + Phosphatidyl-N-methylethanolamine ⇌ S-Adenosyl-homocysteine + H+ + Phosphatidyl-N-dimethylethanolamine in the cytosol. Phosphatidyl-N-Methylethanolamine N-Methyltransferase (EC 2.1.1.71), encoded by gbh:GbCGDNIH2_0800 or rgi:RGI145_03660.
- Phosphocholine + S-Adenosyl-homocysteine + H+ → S-Adenosyl-L-methionine + Phosphodimethylethanolamine in the cytosol. S-Adenosyl-L-Methionine:Phosphodimethylethanolamine N-Methyltransferase (EC 2.1.1.103), encoded by plh:VT85_04350.
- N-Methylethanolamine phosphate + S-Adenosyl-L-methionine → Phosphodimethylethanolamine + S-Adenosyl-homocysteine + H+ in the cytosol. S-Adenosyl-L-Methionine:Methylethanolamine Phosphate N-Methyltransferase (EC 2.1.1.103), encoded by plh:VT85_04350.
- Phosphoethanolamine + S-Adenosyl-L-methionine ⇌ S-Adenosyl-homocysteine + H+ + N-Methylethanolamine phosphate in the cytosol. Phosphoethanolamine N-methyltransferase (EC 2.1.1.103), encoded by plh:VT85_04350.

Genes: tmo:TMO_c0635, ros:CTJ15_11420, rmuc:FOB66_10270, lpav:PLANPX_6188, glp:Glo7428_3320, lez:GLE_3097, ros:CTJ15_08155, gbe:GbCGDNIH1_1891, gbc:GbCGDNIH3_1892, saci:Sinac_7154, rgi:RGI145_10295, meti:DK427_18965, acom:CEW83_05775, ccl:Clocl_3405, ppul:RO07_21795, pve:UC34_13150, rgi:RGI145_03110, gbh:GbCGDNIH2_0800, rgi:RGI145_03660, ret:RHE_PB00101, ppd:Ppro_3607, xph:XppCFBP6546_13635, ros:CTJ15_12940, plh:VT85_04350, rmuc:FOB66_06450, ros:CTJ15_22275